model_spneumoniaeR6 (BioSystemsUM/BioISO): Lysine biosynthesis
Organism: an organism or community that the file does not name
12 reactions and 7 genes.

- L-Aspartate + ATP -> 4-Phospho-L-aspartate + ADP in the cytoplasmic. ATP+L-Aspartate=>ADP+4-Phospho-L-aspartate (EC 2.7.2.4), encoded by lysC [spr0374].
- H+ + 4-Phospho-L-aspartate + NADPH -> NADP+ + L-Aspartate 4-semialdehyde + Orthophosphate in the cytoplasmic. 4-Phospho-L-aspartate+NADPH+H+=>L-Aspartate4-semialdehyde+Orthophosphate+NADP+ (EC 1.2.1.11), encoded by asd [spr0918].
- H+ + L-Aspartate 4-semialdehyde + NADPH -> L-Homoserine + NADP+ in the cytoplasmic. L-Aspartate4-semialdehyde+NADPH+H+=>L-Homoserine+NADP+ (EC 1.1.1.3), encoded by hom [spr1219].
- NADH + H+ + L-Aspartate 4-semialdehyde -> L-Homoserine + NAD+ in the cytoplasmic. L-Aspartate4-semialdehyde+NADH+H+=>L-Homoserine+NAD+ (EC 1.1.1.3), encoded by hom [spr1219].
- Pyruvate + L-Aspartate 4-semialdehyde -> H2O + (2S,4S)-4-Hydroxy-2,3,4,5-tetrahydrodipicolinate in the cytoplasmic. L-Aspartate4-semialdehyde+Pyruvate=>(2S,4S)-4-Hydroxy-2,3,4,5-tetrahydrodipicolinate+H2O (EC 4.3.3.7), no gene assigned.
- (2S,4S)-4-Hydroxy-2,3,4,5-tetrahydrodipicolinate + H+ + NADPH -> H2O + 2,3,4,5-Tetrahydrodipicolinate + NADP+ in the cytoplasmic. (2S,4S)-4-Hydroxy-2,3,4,5-tetrahydrodipicolinate+NADPH+H+=>2,3,4,5-Tetrahydrodipicolinate+NADP++H2O (EC 1.3.1.26), encoded by dapB [spr1414].
- H2O + 2,3,4,5-Tetrahydrodipicolinate + Acetyl-CoA -> CoA + N-Acetyl-L-2-amino-6-oxopimelate in the cytoplasmic. 2,3,4,5-Tetrahydrodipicolinate+Acetyl-CoA+H2O=>N-Acetyl-L-2-amino-6-oxopimelate+CoA (EC 2.3.1.89), encoded by dapD [spr1907].
- N-Acetyl-L-2-amino-6-oxopimelate + L-Glutamate -> 2-Oxoglutarate + N6-Acetyl-LL-2,6-diaminoheptanedioate in the cytoplasmic. N-Acetyl-L-2-amino-6-oxopimelate+L-Glutamate=>N6-Acetyl-LL-2,6-diaminoheptanedioate+2-Oxoglutarate, no gene assigned.
- H2O + N6-Acetyl-LL-2,6-diaminoheptanedioate <-> LL-2,6-Diaminoheptanedioate + Acetate in the cytoplasmic. N6-Acetyl-LL-2,6-diaminoheptanedioate+H2O<=>Acetate+LL-2,6-Diaminoheptanedioate (EC 3.5.1.47), encoded by hipO [spr1906].
- LL-2,6-Diaminoheptanedioate <-> meso-2,6-Diaminoheptanedioate in the cytoplasmic. LL-2,6-Diaminoheptanedioate<=>meso-2,6-Diaminoheptanedioate (EC 5.1.1.7), no gene assigned.
- meso-2,6-Diaminoheptanedioate -> L-Lysine + CO2 in the cytoplasmic. meso-2,6-Diaminoheptanedioate=>L-Lysine+CO2 (EC 4.1.1.20), encoded by lysA [spr1792].
- NADH + (2S,4S)-4-Hydroxy-2,3,4,5-tetrahydrodipicolinate + H+ -> H2O + 2,3,4,5-Tetrahydrodipicolinate + NAD+ in the cytoplasmic. (2S,4S)-4-Hydroxy-2,3,4,5-tetrahydrodipicolinate+NADH+H+=>2,3,4,5-Tetrahydrodipicolinate+NAD++H2O (EC 1.3.1.26), encoded by dapB [spr1414].